# 2-Acyl-sn-glycero-3-phosphoethanolamine (N-C16:0) metabolism (SMP0696611)

Organism: Campylobacter rectus RM3267
Category: Metabolite Pathway / Metabolic
Propagated by homology from SMP0653518

## Summary
The metabolism of 1-Acyl-sn-glycero-3-phosphoethanolamine compounds represents a tightly coordinated sequence of biosynthetic and degradative processes that connect lipid metabolism with central carbon pathways such as glycolysis. The pathway typically begins with the formation of glycerol 3-phosphate, generated through the NADPH-dependent reduction of dihydroxyacetone phosphate (DHAP) by glycerol-3-phosphate dehydrogenase, linking the lipid pathway to glycolytic intermediates. This glycerol 3-phosphate then serves as a foundational scaffold for phospholipid biosynthesis. In the first acylation step, glycerol-3-phosphate acyltransferase transfers an acyl group from a corresponding acyl-CoA (such as lauroyl-, myristoyl-, or palmitoyl-CoA) to the sn-1 position, producing a lysophosphatidic acid (LysoPA) species. A second acyl chain, typically unsaturated, is added at the sn-2 position by 1-acylglycerol-3-phosphate O-acyltransferase, forming a fully acylated phosphatidic acid (PA). This PA is then activated by CDP-diglyceride synthetase using cytidine triphosphate (CTP) to yield CDP-diacylglycerol (CDP-DG), a key intermediate in the biosynthesis of phospholipids. Through the action of phosphatidylserine synthase, L-serine is incorporated to form phosphatidylserine (PS), which is subsequently decarboxylated by phosphatidylserine decarboxylase to produce phosphatidylethanolamine (PE). This PE can then undergo N-acylation of its ethanolamine headgroup, catalyzed by phospholipase A1, which transfers an additional acyl group (often saturated) from an acyl-CoA to form 1-Acyl-sn-glycero-3-phosphoethanolamine (N-acyl-PE). At this point, the N-acyl-PE molecule may function as a membrane-associated signaling or structural lipid. However, it can also be routed back into central metabolism. Glycerophosphoryl diester phosphodiesterase hydrolyzes the compound to yield 1-acyl-sn-glycerol 3-phosphate, ethanolamine, and a proton. The liberated ethanolamine is further catabolized by ethanolamine ammonia-lyase, which converts it into acetaldehyde and ammonia. Acetaldehyde is then oxidized by acetaldehyde dehydrogenase in the presence of NAD⁺ and Coenzyme A to form acetyl-CoA, a core metabolic intermediate that feeds directly into the TCA cycle or glycolysis via the acetyl-CoA.